Drug metabolism in Staphylococcus epidermidis VCU045
Subsystem of AGORA2 Staphylococcus epidermidis VCU045, a genome-scale metabolic model of Staphylococcus epidermidis VCU045, version 2.01. It holds 9 reactions and 4 genes.

1. 5-aminosalicylic acid acetylation (AC5ASAe)
   5-Aminosalicylic Acid (Mesalamine) [extracellular space] + Acetyl-CoA [cytosol] -> N-Acetyl-5-Aminosalicylic Acid [extracellular space] + Coenzyme A [cytosol]
   Genes: 904321.3.430_49.peg

2. Glycerone Phosphate Phosphohydrolase (Fostamatinib) (ALKP_R788e)
   O2 [extracellular space] + R788 (Fostamatinib) [extracellular space] -> Carbon dioxide [extracellular space] + proton [cytosol] + hydrogenphosphate [cytosol] + R406 [extracellular space]
   Genes: 904321.3.2273.peg

3. Balsalazide Microbiota azo-reduction (NADP) (BZD_AR_NADPi)
   Balsalazide + 2 proton + 2 Nicotinamide adenine dinucleotide phosphate - reduced <-> 5-Aminosalicylic Acid (Mesalamine) + 4-Aminobenzoyl-Beta-Alanine + 2 Nicotinamide adenine dinucleotide phosphate  (cytosol)
   Genes: 904321.3.332_4.peg

4. Olsalazine Microbiota azo-reduction (NADP) (OLSA_AR_NADPi)
   2 proton + 2 Nicotinamide adenine dinucleotide phosphate - reduced + Olsalazine <-> 2 5-Aminosalicylic Acid (Mesalamine) + 2 Nicotinamide adenine dinucleotide phosphate  (cytosol)
   Genes: 904321.3.332_4.peg

5. Sulfasalazine Microbiota azo-reduction (NADP) (SSZ_AR_NADPi)
   3 proton + 2 Nicotinamide adenine dinucleotide phosphate - reduced + Sulfasalazine <-> 5-Aminosalicylic Acid (Mesalamine) + 2 Nicotinamide adenine dinucleotide phosphate + Sulfapyridine  (cytosol)
   Genes: 904321.3.332_4.peg

6. Cytidine Deaminase (Gemcitabine) (DFDCYTDD)
   Gemcitabine + Water + proton -> 2,2-Difluorodeoxyuridine + Ammonium  (cytosol)
   Genes: 904321.3.1558.peg

7. 5-aminosalicylic acid acetylation (ISNZDAe)
   Acetyl-CoA [cytosol] + Isoniazid [extracellular space] <-> N-Acetylisoniazid [extracellular space] + Coenzyme A [cytosol]
   Genes: 904321.3.430_49.peg

8. Neoprontosil Microbiota azo-reduction (NADP) (NEOPRONT_AR_NADPi)
   5 proton + 5 Nicotinamide adenine dinucleotide phosphate - reduced + Neoprontosil + 2 Ammonium <-> 4 Water + 5 Nicotinamide adenine dinucleotide phosphate + 3 Sulfanilamide  (cytosol)
   Genes: 904321.3.332_4.peg

9. Prontosil Microbiota azo-reduction (NADP) (PRONT_AR_NADPi)
   2 proton + 2 Nicotinamide adenine dinucleotide phosphate - reduced + Prontosil <-> 2 Nicotinamide adenine dinucleotide phosphate + Sulfanilamide + 1,2,4-Triaminobenzene  (cytosol)
   Genes: 904321.3.332_4.peg

Genes: 904321.3.430_49.peg, 904321.3.2273.peg, 904321.3.332_4.peg, 904321.3.1558.peg